One subsystem of Pseudomonas_E_sp__S36_bc31__testmultiplegenomes_RAST_fbamodel_SEED_model (TheMEMOLab/SalmonMicrobialGenomeAtlas_SMGA), a genome-scale metabolic model of an organism or community that the file does not name: 7 reactions and 12 genes.
The model file names no subsystems; reactions are grouped by the subsystem or pathway that their identifiers have in BiGG, VMH, KEGG or MetaCyc, so a group may be only a fragment of its pathway.

1. ATP:D-glucose 6-phosphotransferase, EC 2.7.1.1, 2.7.1.2
   ATP + D-Glucose <=> ADP + H+ + D-glucose-6-phosphate  (cytosol_0)
   Genes: Pseudomonas_E_sp._S36_bc31__testmultiplegenomes.RAST.CDS.5675

2. dTTP:alpha-D-glucose-1-phosphate thymidylyltransferase, EC 2.7.7.24
   Glucose-1-phosphate + TTP => PPi + dTDPglucose  (cytosol_0)
   Genes: Pseudomonas_E_sp._S36_bc31__testmultiplegenomes.RAST.CDS.6133

3. dTDPglucose 4,6-hydro-lyase, EC 4.2.1.46
   dTDPglucose => H2O + dTDP-4-oxo-6-deoxy-D-glucose  (cytosol_0)
   Genes: Pseudomonas_E_sp._S36_bc31__testmultiplegenomes.RAST.CDS.6131

4. dTDP-4-dehydro-6-deoxy-D-glucose 3,5-epimerase, EC 5.1.3.13
   dTDP-4-oxo-6-deoxy-D-glucose <=> dTDP-4-oxo-L-rhamnose  (cytosol_0)
   Genes: Pseudomonas_E_sp._S36_bc31__testmultiplegenomes.RAST.CDS.2535 or Pseudomonas_E_sp._S36_bc31__testmultiplegenomes.RAST.CDS.6134

5. dTDP-6-deoxy-L-mannose:NADP+ 4-oxidoreductase, EC 1.1.1.133
   NADP + dTDP-rhamnose <=> NADPH + H+ + dTDP-4-oxo-L-rhamnose  (cytosol_0)
   Genes: Pseudomonas_E_sp._S36_bc31__testmultiplegenomes.RAST.CDS.4933 or Pseudomonas_E_sp._S36_bc31__testmultiplegenomes.RAST.CDS.4932 or Pseudomonas_E_sp._S36_bc31__testmultiplegenomes.RAST.CDS.6132

6. 1D myo Inositol 3 phosphate phosphohydrolase, EC 3.1.3.25
   H2O + Inositol 3-phosphate => Phosphate + L-Inositol  (cytosol_0)
   Genes: Pseudomonas_E_sp._S36_bc31__testmultiplegenomes.RAST.CDS.5416

7. myo-Inositol:NAD+ 2-oxidoreductase, EC 1.1.1.18
   NAD + L-Inositol <=> NADH + H+ + 2-Inosose  (cytosol_0)
   Genes: (Pseudomonas_E_sp._S36_bc31__testmultiplegenomes.RAST.CDS.616 or Pseudomonas_E_sp._S36_bc31__testmultiplegenomes.RAST.CDS.1754) or Pseudomonas_E_sp._S36_bc31__testmultiplegenomes.RAST.CDS.614 or (Pseudomonas_E_sp._S36_bc31__testmultiplegenomes.RAST.CDS.616 or Pseudomonas_E_sp._S36_bc31__testmultiplegenomes.RAST.CDS.1754)

Genes: Pseudomonas_E_sp._S36_bc31__testmultiplegenomes.RAST.CDS.5675, Pseudomonas_E_sp._S36_bc31__testmultiplegenomes.RAST.CDS.2535, Pseudomonas_E_sp._S36_bc31__testmultiplegenomes.RAST.CDS.6134, Pseudomonas_E_sp._S36_bc31__testmultiplegenomes.RAST.CDS.6131, Pseudomonas_E_sp._S36_bc31__testmultiplegenomes.RAST.CDS.616, Pseudomonas_E_sp._S36_bc31__testmultiplegenomes.RAST.CDS.1754, Pseudomonas_E_sp._S36_bc31__testmultiplegenomes.RAST.CDS.614, Pseudomonas_E_sp._S36_bc31__testmultiplegenomes.RAST.CDS.6133, Pseudomonas_E_sp._S36_bc31__testmultiplegenomes.RAST.CDS.5416, Pseudomonas_E_sp._S36_bc31__testmultiplegenomes.RAST.CDS.4933, Pseudomonas_E_sp._S36_bc31__testmultiplegenomes.RAST.CDS.4932, Pseudomonas_E_sp._S36_bc31__testmultiplegenomes.RAST.CDS.6132

Subsystem: Streptomycin biosynthesis